2-Acyl-sn-glycero-3-phosphoglycerol (N-C14:1) metabolism (SMP0697525)

Organism: Cedecea davisae DSM 4568
Category: Metabolite Pathway / Metabolic
Propagated by homology from SMP0653534

Summary
The metabolism of 1-Acyl-sn-glycero-3-phosphoethanolamine compounds represents a tightly coordinated sequence of biosynthetic and degradative processes that connect lipid metabolism with central carbon pathways such as glycolysis. The pathway typically begins with the formation of glycerol 3-phosphate, generated through the NADPH-dependent reduction of dihydroxyacetone phosphate (DHAP) by glycerol-3-phosphate dehydrogenase, linking the lipid pathway to glycolytic intermediates. This glycerol 3-phosphate then serves as a foundational scaffold for phospholipid biosynthesis. In the first acylation step, glycerol-3-phosphate acyltransferase transfers an acyl group from a corresponding acyl-CoA (such as lauroyl-, myristoyl-, or palmitoyl-CoA) to the sn-1 position, producing a lysophosphatidic acid (LysoPA) species. A second acyl chain, typically unsaturated, is added at the sn-2 position by 1-acylglycerol-3-phosphate O-acyltransferase, forming a fully acylated phosphatidic acid (PA). This PA is then activated by CDP-diglyceride synthetase using cytidine triphosphate (CTP) to yield CDP-diacylglycerol (CDP-DG), a key intermediate in the biosynthesis of phospholipids. Through the action of phosphatidylserine synthase, L-serine is incorporated to form phosphatidylserine (PS), which is subsequently decarboxylated by phosphatidylserine decarboxylase to produce phosphatidylethanolamine (PE). This PE can then undergo N-acylation of its ethanolamine headgroup, catalyzed by phospholipase A1, which transfers an additional acyl group (often saturated) from an acyl-CoA to form 1-Acyl-sn-glycero-3-phosphoethanolamine (N-acyl-PE). At this point, the N-acyl-PE molecule may function as a membrane-associated signaling or structural lipid. However, it can also be routed back into central metabolism. Glycerophosphoryl diester phosphodiesterase hydrolyzes the compound to yield 1-acyl-sn-glycerol 3-phosphate, ethanolamine, and a proton. The liberated ethanolamine is further catabolized by ethanolamine ammonia-lyase, which converts it into acetaldehyde and ammonia. Acetaldehyde is then oxidized by acetaldehyde dehydrogenase in the presence of NAD⁺ and Coenzyme A to form acetyl-CoA, a core metabolic intermediate that feeds directly into the TCA cycle or glycolysis via the acetyl-CoA.